Cecum.out.p_ctg.gfa.seq.fa.len.circular.fa.085 (ParkinsonLab/ChickenGIT_modeling): 1,5-anhydrofructose degradation
Organism: an organism or community that the file does not name
4 reactions and 1 gene.

1. D-glucose-6-phosphate aldose-ketose-isomerase, EC 5.3.1.9
   D-glucose-6-phosphate ⇌ D-fructose-6-phosphate  (cytosol)
   Genes: Cecum_out_p_ctg_gfa_seq_fa_len_circular__432316_431123

2. beta-D-Glucose 6-phosphate ketol-isomerase, EC 5.3.1.9
   beta-D-Glucose 6-phosphate ⇌ D-fructose-6-phosphate  (cytosol)
   Genes: Cecum_out_p_ctg_gfa_seq_fa_len_circular__432316_431123

3. alpha-D-Glucose 6-phosphate ketol-isomerase, EC 5.3.1.9
   D-glucose-6-phosphate ⇌ beta-D-Glucose 6-phosphate  (cytosol)
   Genes: Cecum_out_p_ctg_gfa_seq_fa_len_circular__432316_431123

4. alpha-D-Glucose 6-phosphate ketol-isomerase, EC 5.3.1.9
   6-O-phosphonato-alpha-D-glucopyranose ⇌ 6-O-phosphonato-beta-D-fructofuranose  (cytosol)
   Genes: Cecum_out_p_ctg_gfa_seq_fa_len_circular__432316_431123